AGORA 1.03 Nevskia ramosa DSM 11499: Pyrimidine catabolism
Organism: Nevskia ramosa DSM 11499
11 reactions and 11 genes.

- dCTP + 2 H2O -> dUMP + Ammonium + Diphosphate in the cytosol. dCTP aminohydrolase (dUMP-forming), encoded by g.207204.CDS.3337.
- dUMP + H2O -> Deoxyuridine + phosphate in the cytosol. 5-Nucleotidase (dUMP) (EC 3.1.3.5, 3.1.3.89), encoded by (g.207204.CDS.3207 or g.207204.CDS.3152 or g.207204.CDS.3711) or g.207204.CDS.2389.
- 5,6-dihydrouracil + H2O -> N-carbamoyl-beta-alaninate + H+ in the cytosol. Dihydropyrimidinase (5, 6-Dihydrouracil) (EC 3.5.2.2), encoded by g.207204.CDS.1179 or g.207204.CDS.1334 or g.207204.CDS.1120.
- 5,6-dihydrothymine + H2O -> 3-Ureidoisobutyrate + H+ in the cytosol. Dihydropyrimidinase (Dihydrothymine) (EC 3.5.2.2), encoded by g.207204.CDS.1334 or g.207204.CDS.1120 or g.207204.CDS.1179.
- dUTP + H2O -> dUMP + H+ + Diphosphate in the cytosol. DUTP Diphosphatase (EC 3.6.1.-, 3.6.1.23, 3.6.1.9), encoded by g.207204.CDS.1508 or g.207204.CDS.1618.
- H2O + UMP -> phosphate + Uridine in the cytosol. 5-Nucleotidase (UMP) (EC 3.1.3.5), encoded by g.207204.CDS.3207 or g.207204.CDS.3711 or g.207204.CDS.3152.
- dCMP + H2O -> Deoxycytidine + phosphate in the cytosol. 5-Nucleotidase (dCMP) (EC 3.1.3.5, 3.1.3.89), encoded by g.207204.CDS.3207 or g.207204.CDS.3152 or g.207204.CDS.3711.
- Deoxycytidine + H2O + H+ -> Deoxyuridine + Ammonium in the cytosol. Deoxycytidine Deaminase (EC 3.5.4.5), encoded by g.207204.CDS.3337 or g.207204.CDS.141.
- CMP + H2O -> Cytidine + phosphate in the cytosol. 5-Nucleotidase (CMP) (EC 3.1.3.5, 3.1.3.91), encoded by g.207204.CDS.3152 or g.207204.CDS.3711 or g.207204.CDS.3207.
- Cytidine + H2O + H+ -> Ammonium + Uridine in the cytosol. Cytidine Deaminase (EC 3.5.4.5), encoded by g.207204.CDS.3337 or g.207204.CDS.141.
- dTMP + H2O -> phosphate + Thymidine in the cytosol. 5-Nucleotidase (dTMP) (EC 3.1.3.35, 3.1.3.5, 3.1.3.89), encoded by g.207204.CDS.3711 or g.207204.CDS.3152 or g.207204.CDS.3207.

Genes: g.207204.CDS.3337, g.207204.CDS.141, g.207204.CDS.1179, g.207204.CDS.1334, g.207204.CDS.1120, g.207204.CDS.1508, g.207204.CDS.1618, g.207204.CDS.3207, g.207204.CDS.3152, g.207204.CDS.3711, g.207204.CDS.2389